One subsystem of GCA_000011065.1 (dienerlab/2026_strain_course), a genome-scale metabolic model of an organism or community that the file does not name: 9 reactions and 7 genes.

1. Phosphoenolpyruvate:UDP-N-acetyl-D-glucosamine 1-carboxyvinyl-transferase, EC 2.5.1.7
   Phosphoenolpyruvate + UDP-N-acetylglucosamine -> Phosphate + UDP-N-acetylglucosamine enolpyruvate  (cytosol)
   Genes: AE015928_1_2058

2. UDP-N-acetylmuramate:NADP+ oxidoreductase, EC 1.3.1.98
   H+ + NADH + UDP-N-acetylglucosamine enolpyruvate -> NAD + UDP-MurNAc  (cytosol)
   Genes: AE015928_1_1404

3. UDP-N-acetylmuramate:L-alanine ligase (ADP-forming), EC 6.3.2.8
   ATP + L-Alanine + UDP-MurNAc -> H+ + ADP + Phosphate + UDP-N-acetylmuramoyl-L-alanine  (cytosol)
   Genes: AE015928_1_3534

4. UDP-N-acetylmuramoyl-L-alanine:D-glutamate ligase(ADP-forming), EC 6.3.2.9
   ATP + D-Glutamate + UDP-N-acetylmuramoyl-L-alanine -> H+ + ADP + Phosphate + UDP-N-acetylmuramoyl-L-alanyl-D-glutamate  (cytosol)
   Genes: AE015928_1_3538

5. UDP-N-acetylmuramoyl-L-alanyl-D-glutamate:(L)-meso-2,6-diaminoheptanedioate gamma-ligase (ADP-forming), EC 6.3.2.13
   ATP + meso-2,6-Diaminopimelate + UDP-N-acetylmuramoyl-L-alanyl-D-glutamate -> H+ + ADP + Phosphate + UDP-N-acetylmuramoyl-L-alanyl-D-gamma-glutamyl-meso-2-6-diaminopimelate  (cytosol)
   Genes: AE015928_1_3541

6. UDP-N-acetylmuramoyl-L-alanyl-D-glutamyl-meso-2,6-diaminoheptanedioate:D-alanyl-D-alanine ligase(ADP-forming), EC 6.3.2.10
   ATP + Ala-Ala + UDP-N-acetylmuramoyl-L-alanyl-D-gamma-glutamyl-meso-2-6-diaminopimelate -> H+ + ADP + Phosphate + UDP-N-acetylmuramoyl-L-alanyl-D-glutamyl-6-carboxy-L-lysyl-D-alanyl- D-alanine  (cytosol)
   Genes: AE015928_1_3737

7. UDP-N-acetylmuramate:NADP+ oxidoreductase, EC 1.3.1.98
   H+ + NADPH + UDP-N-acetylglucosamine enolpyruvate -> NADP + UDP-MurNAc  (cytosol)
   Genes: AE015928_1_1404

8. D-AlanineD-Alanine ligase (ADP-forming), EC 6.3.2.4
   ATP + 2 D-Alanine -> H+ + ADP + Phosphate + Ala-Ala  (cytosol)
   Genes: AE015928_1_3806

9. UDP-N-acetylmuramoyl-L-alanyl-D-glutamyl-L-lysine:alanyl-D-alanine ligase (ADP-forming), EC 6.3.2.10
   ATP + Ala-Ala + UDP-N-acetylmuramoyl-L-alanyl-D-glutamyl-L-lysine -> H+ + ADP + Phosphate + UDP-N-acetylmuramoyl-L-alanyl-D-glutamyl-L-lysyl-D-alanyl-D-alanine  (cytosol)
   Genes: AE015928_1_3737

Subsystem: UDP-N-acetylmuramoyl-pentapeptide biosynthesis I (meso-diaminopimelate containing)